agita_genomic (mishakula-group/Dechloromonas_agitata_GSM): Transport (part 7 of 17)
Organism: an organism or community that the file does not name
1893 reactions and 997 genes.
The model file names no subsystems; reactions are grouped by the subsystem or pathway that their identifiers have in BiGG, VMH, KEGG or MetaCyc, so a group may be only a fragment of its pathway.

669. serine O-acetyltransferase (album_rxn00423_album_c)
   Acetyl-CoA [album_c] + L-Serine [album_c] + 0.01 album_rxn00423_album_c upper bound [fraction_reaction] => CoA [album_c] + O-Acetyl-L-serine [album_c]
   Genes: album_Malb_2204 or album_Malb_474

670. O3-Acetyl-L-serine acetate-lyase (adding hydrogen sulfide) (album_rxn00649_album_c)
   H2S [album_c] + 0.01 album_rxn00649_album_c upper bound [fraction_reaction] + O-Acetyl-L-serine [album_c] => L-Cysteine [album_c] + Acetate-e [album_c]
   Genes: album_Malb_928

671. acetate transport in/out via proton symport (album_rxn05488_album_c)
   0.01 album_rxn05488_album_c upper bound [fraction_reaction] + H-e [album_c] + Acetate-e [album_c] => Acetate [album_e] + H [album_e]

672. L-Glutamate:L-cysteine gamma-ligase (ADP-forming) (album_rxn00646_album_c)
   L-Glutamate [album_c] + L-Cysteine [album_c] + 0.01 album_rxn00646_album_c upper bound [fraction_reaction] + ATP [album_c] => H-e [album_c] + gamma-Glutamylcysteine [album_c] + ADP [album_c] + Phosphate-e [album_c]
   Genes: album_Malb_3748

673. gamma-L-Glutamyl-L-cysteine:glycine ligase (ADP-forming) (album_rxn00351_album_c)
   ATP [album_c] + Glycine [album_c] + gamma-Glutamylcysteine [album_c] + 0.01 album_rxn00351_album_c upper bound [fraction_reaction] => ADP [album_c] + Phosphate-e [album_c] + GSH [album_c] + H-e [album_c]
   Genes: album_Malb_587

674. Glutathione: 15-HPETE oxidoreductase (album_rxn04841_album_c)
   15S-HPETE [album_c] + 0.01 album_rxn04841_album_c upper bound [fraction_reaction] + 2 GSH [album_c] <=> Oxidized-glutathione [album_c] + 15S-HETE [album_c] + 0.01 album_rxn04841_album_c lower bound [fraction_reaction] + H2O-e [album_c]
   Genes: album_Malb_2651

675. Thiosulfate:thiol sulfurtransferase (album_rxn06060_album_c)
   0.01 album_rxn06060_album_c upper bound [fraction_reaction] + 2 GSH [album_c] + H2S2O3-e [album_c] <=> 0.01 album_rxn06060_album_c lower bound [fraction_reaction] + H-e [album_c] + Sulfite [album_c] + H2S [album_c] + Oxidized-glutathione [album_c]
   Genes: album_Malb_628 or album_Malb_2554 or album_Malb_3737 or album_Malb_1309

676. Glutathione: 5-HPETE oxidoreductase (album_rxn04840_album_c)
   5S-HPETE [album_c] + 0.01 album_rxn04840_album_c upper bound [fraction_reaction] + 2 GSH [album_c] <=> 5-HETE [album_c] + 0.01 album_rxn04840_album_c lower bound [fraction_reaction] + H2O-e [album_c] + Oxidized-glutathione [album_c]
   Genes: album_Malb_2651

677. N-Acyl-L-aspartate amidohydrolase (album_rxn00390_album_c)
   H2O-e [album_c] + N-Acyl-L-aspartate [album_c] + 0.01 album_rxn00390_album_c upper bound [fraction_reaction] <=> L-Aspartate [album_c] + Carboxylic-acid [album_c] + 0.01 album_rxn00390_album_c lower bound [fraction_reaction]
   Genes: album_Malb_1289

678. Steryl-ester acylhydrolase (album_rxn06099_album_c)
   0.01 album_rxn06099_album_c upper bound [fraction_reaction] + H2O-e [album_c] + Steryl-ester [album_c] <=> 0.01 album_rxn06099_album_c lower bound [fraction_reaction] + H-e [album_c] + Carboxylic-acid [album_c] + Sterol [album_c]
   Genes: album_Malb_4056

679. cholesterol ester acylhydrolase (album_rxn01066_album_c)
   Cholesterol-ester [album_c] + 0.01 album_rxn01066_album_c upper bound [fraction_reaction] + H2O-e [album_c] <=> Cholesterol [album_c] + 0.01 album_rxn01066_album_c lower bound [fraction_reaction] + H-e [album_c] + Carboxylic-acid [album_c]
   Genes: album_Malb_4056

680. rxn07056 (album_rxn07056_album_c)
   Amide [album_c] + 0.01 album_rxn07056_album_c upper bound [fraction_reaction] + H2O-e [album_c] <=> 0.01 album_rxn07056_album_c lower bound [fraction_reaction] + Carboxylic-acid [album_c] + NH3-e [album_c]
   Genes: album_Malb_3671 or album_Malb_2724 or album_Malb_1454 or album_Malb_268

681. Guanosine aminohydrolase (album_rxn01547_album_c)
   Guanosine [album_c] + 0.01 album_rxn01547_album_c upper bound [fraction_reaction] + H-e [album_c] + H2O-e [album_c] <=> NH3-e [album_c] + Xanthosine [album_c] + 0.01 album_rxn01547_album_c lower bound [fraction_reaction]
   Genes: album_Malb_2789 or album_Malb_999

682. Creatinine iminohydrolase (album_rxn02090_album_c)
   Creatinine [album_c] + 0.01 album_rxn02090_album_c upper bound [fraction_reaction] + H-e [album_c] + H2O-e [album_c] <=> N-Methylhydantoin [album_c] + 0.01 album_rxn02090_album_c lower bound [fraction_reaction] + NH3-e [album_c]
   Genes: album_Malb_2728 or album_Malb_3881 or album_Malb_2459 or album_Malb_3928

683. 1-Pyrroline-4-hydroxy-2-carboxylate aminohydrolase (decyclizing) (album_rxn01635_album_c)
   2-5-Dioxopentanoate [album_c] + 0.01 album_rxn01635_album_c upper bound [fraction_reaction] + NH3-e [album_c] => 1-Pyrroline-4-hydroxy-2arboxylate [album_c] + H-e [album_c] + H2O-e [album_c]
   Genes: album_Malb_3770

684. ATP phosphohydrolase (protein-secreting) (album_rxn00062_album_c)
   0.01 album_rxn00062_album_c upper bound [fraction_reaction] + ATP [album_c] + H2O-e [album_c] => 0.01 album_rxn00062_album_c lower bound [fraction_reaction] + H-e [album_c] + ADP [album_c] + Phosphate-e [album_c]
   Genes: album_Malb_3658 or album_Malb_3232

685. 7-methyl-trans-oct-2-enoyl-ACP:NAD+ oxidoreductase (A-specific) (album_rxn05440_album_c)
   NADH [album_c] + 7-methyl-trans-oct-2-enoyl-ACP [album_c] + 0.01 album_rxn05440_album_c upper bound [fraction_reaction] + H-e [album_c] => NAD [album_c] + 7-methyl-octanoyl-ACP [album_c]
   Genes: album_Malb_251

686. 7-methyl-octanoyl-ACP:malonyl-[acyl-carrier-protein] C-acyltransferase (decarboxylating) (album_rxn05392_album_c)
   Malonyl-acylarrierprotein [album_c] + 0.01 album_rxn05392_album_c upper bound [fraction_reaction] + 7-methyl-octanoyl-ACP [album_c] => CO2-e [album_c] + 9-methyl-3-oxo-decanoyl-ACP [album_c] + ACP [album_c]
   Genes: album_Malb_2495 and album_Malb_2532

687. tetradecanoyl-ACP:[acyl-carrier-protein] transferase (album_rxn05457_album_c)
   Myristoyl-ACP [album_c] + 0.01 album_rxn05457_album_c upper bound [fraction_reaction] + CoA [album_c] <=> Myristoyl-CoA [album_c] + ACP [album_c] + 0.01 album_rxn05457_album_c lower bound [fraction_reaction]
   Genes: album_Malb_2661

688. stearyl-ACP:[acyl-carrier-protein] transferase (album_rxn05459_album_c)
   Octodecanoyl-ACP [album_c] + 0.01 album_rxn05459_album_c upper bound [fraction_reaction] + H-e [album_c] + CoA [album_c] <=> strcoa [album_c] + 0.01 album_rxn05459_album_c lower bound [fraction_reaction] + ACP [album_c]
   Genes: album_Malb_2661

689. 13-methyl-tetra-decanoyl-ACP:[acyl-carrier-protein] transferase (album_rxn05453_album_c)
   0.01 album_rxn05453_album_c upper bound [fraction_reaction] + 2 H-e [album_c] + CoA [album_c] + 13-methyl-tetra-decanoyl-ACP [album_c] <=> fa3coa [album_c] + 0.01 album_rxn05453_album_c lower bound [fraction_reaction] + ACP [album_c]
   Genes: album_Malb_2661

690. 2-methylbutanoyl-CoA:[acyl-carrier-protein] transferase (album_rxn05358_album_c)
   2-Methylbutyryl-CoA [album_c] + 0.01 album_rxn05358_album_c upper bound [fraction_reaction] + ACP [album_c] <=> 2-methylbutyryl-ACP [album_c] + 0.01 album_rxn05358_album_c lower bound [fraction_reaction] + H-e [album_c] + CoA [album_c]
   Genes: album_Malb_2661

691. 4-methyl-3-oxo-hexanoyl-ACP:malonyl-[acyl-carrier-protein] C-acyltransferase (decarboxylating) (album_rxn05359_album_c)
   0.01 album_rxn05359_album_c upper bound [fraction_reaction] + Malonyl-acylarrierprotein [album_c] + 2-methylbutyryl-ACP [album_c] => 4-methyl-3-oxo-hexanoyl-ACP [album_c] + ACP [album_c] + CO2-e [album_c]
   Genes: album_Malb_2495 and album_Malb_2532

692. 2-methylpropionyl-CoA:[acyl-carrier-protein] transferase (album_rxn05408_album_c)
   Isobutyryl-CoA [album_c] + 0.01 album_rxn05408_album_c upper bound [fraction_reaction] + ACP [album_c] <=> isobutyryl-ACP [album_c] + 0.01 album_rxn05408_album_c lower bound [fraction_reaction] + H-e [album_c] + CoA [album_c]
   Genes: album_Malb_2661

693. nitrite transport in via proton symport (album_rxn05625_album_c)
   H [album_e] + Nitrite-c [album_e] + 0.01 album_rxn05625_album_c upper bound [fraction_reaction] <=> Nitrite [album_c] + 0.01 album_rxn05625_album_c lower bound [fraction_reaction] + H-e [album_c]
   Genes: album_Malb_2427 or album_Malb_363

694. (S)-3-Hydroxyhexadecanoyl-CoA:NAD+ oxidoreductase (album_rxn03239_album_c)
   3-Hydroxyhexadecanoyl-CoA [album_c] + 0.01 album_rxn03239_album_c upper bound [fraction_reaction] + NAD [album_c] <=> 3-Oxopalmitoyl-CoA [album_c] + 0.01 album_rxn03239_album_c lower bound [fraction_reaction] + H-e [album_c] + NADH [album_c]
   Genes: (album_Malb_1471 and album_Malb_1471) or album_Malb_1471

695. myristoyl-CoA:acetylCoA C-myristoyltransferase (album_rxn02804_album_c)
   0.01 album_rxn02804_album_c upper bound [fraction_reaction] + Acetyl-CoA [album_c] + Myristoyl-CoA [album_c] <=> 0.01 album_rxn02804_album_c lower bound [fraction_reaction] + CoA [album_c] + 3-Oxopalmitoyl-CoA [album_c]
   Genes: album_Malb_1489

696. Hydorogen-peroxide:hydrogen-peroxide oxidoreductase (album_rxn11962_album_c)
   4 O2-e [album_c] + 2 3-Hydroxyanthranilate [album_c] + 0.01 album_rxn11962_album_c upper bound [fraction_reaction] <=> 2 H2O2 [album_c] + 2 O2 [album_c] + Cinnavalininate [album_c] + 0.01 album_rxn11962_album_c lower bound [fraction_reaction] + 2 H-e [album_c]
   Genes: album_Malb_3670 or album_Malb_3034 or album_Malb_211 or album_Malb_3534

697. trans-2-Methyl-5-isopropylhexa-2,5-dienal dehydrogenase (album_rxn04271_album_c)
   trans-2-Methyl-5-isopropylhexa-2-5-dienal [album_c] + 0.01 album_rxn04271_album_c upper bound [fraction_reaction] + H2O-e [album_c] + NAD [album_c] <=> trans-2-Methyl-5-isopropylhexa-2-5-dienoic-acid [album_c] + 0.01 album_rxn04271_album_c lower bound [fraction_reaction] + 2 H-e [album_c] + NADH [album_c]
   Genes: album_Malb_1963

698. hydrogenase (ubiquinone-8: 2 protons) (album_rxn10118_album_c)
   H2 [album_c] + Ubiquinone-8 [album_c] + 0.01 album_rxn10118_album_c upper bound [fraction_reaction] + 2 H-e [album_c] => Ubiquinol-8 [album_c] + 2 H [album_e]
   Genes: (album_Malb_12 and album_Malb_464) or (album_Malb_2987 and album_Malb_3078)

699. Oxalosuccinate:NADP+ oxidoreductase (decarboxylating) (album_rxn00199_album_c)
   Oxalosuccinate [album_c] + 0.01 album_rxn00199_album_c upper bound [fraction_reaction] + H-e [album_c] => 2-Oxoglutarate [album_c] + CO2-e [album_c]
   Genes: album_Malb_3356

700. 5-Amino-2-oxopentanoate:2-oxoglutarate aminotransferase (album_rxn02320_album_c)
   L-histidinol-phosphate [album_c] + 0.01 album_rxn02320_album_c upper bound [fraction_reaction] + 2-Oxoglutarate [album_c] <=> imidazole-acetol-phosphate [album_c] + 0.01 album_rxn02320_album_c lower bound [fraction_reaction] + L-Glutamate [album_c]
   Genes: album_Malb_3901 and album_Malb_4019

701. ATP:L-glutamate 5-phosphotransferase (album_rxn00179_album_c)
   0.01 album_rxn00179_album_c upper bound [fraction_reaction] + ATP [album_c] + L-Glutamate [album_c] => L-Glutamyl-5-phosphate [album_c] + ADP [album_c]
   Genes: album_Malb_3394

702. L-Glutamate-5-semialdehyde:NADP+ 5-oxidoreductase (phosphorylationg) (album_rxn02373_album_c)
   0.01 album_rxn02373_album_c upper bound [fraction_reaction] + H-e [album_c] + L-Glutamyl-5-phosphate [album_c] + NADPH [album_c] => Phosphate-e [album_c] + NADP [album_c] + L-Glutamate5-semialdehyde [album_c]
   Genes: album_Malb_1311

703. L-glutamate 5-semialdehyde dehydratase (spontaneous) (album_rxn02374_album_c)
   L-Glutamate5-semialdehyde [album_c] + 0.01 album_rxn02374_album_c upper bound [fraction_reaction] => 1-Pyrroline-5arboxylate [album_c] + H-e [album_c] + H2O-e [album_c]

704. Proline dehydrogenase (album_rxn09188_album_c)
   0.01 album_rxn09188_album_c upper bound [fraction_reaction] + FAD [album_c] + L-Proline [album_c] <=> 0.01 album_rxn09188_album_c lower bound [fraction_reaction] + FADH2 [album_c] + 1-Pyrroline-5arboxylate [album_c]
   Genes: album_Malb_2455

705. L-1-Pyrroline-5-carboxylate:NAD+ oxidoreductase (album_rxn00503_album_c)
   0.01 album_rxn00503_album_c upper bound [fraction_reaction] + 2 H2O-e [album_c] + NAD [album_c] + 1-Pyrroline-5arboxylate [album_c] <=> 0.01 album_rxn00503_album_c lower bound [fraction_reaction] + H-e [album_c] + L-Glutamate [album_c] + NADH [album_c]
   Genes: album_Malb_2455

706. 10-Formyltetrahydrofolate:L-glutamate ligase (ADP-forming) (album_rxn01210_album_c)
   10-Formyltetrahydrofolate [album_c] + 0.01 album_rxn01210_album_c upper bound [fraction_reaction] + ATP [album_c] + L-Glutamate [album_c] => 10-Formyl-THF-L-glutamate [album_c] + H-e [album_c] + ADP [album_c] + Phosphate-e [album_c]
   Genes: (album_Malb_3348 or album_Malb_3698) and (album_Malb_3348 or album_Malb_3698)

707. ATP:CMP phosphotransferase (album_rxn01219_album_c)
   dCMP [album_c] + 0.01 album_rxn01219_album_c upper bound [fraction_reaction] + H-e [album_c] + ATP [album_c] => ADP [album_c] + dCDP [album_c]
   Genes: album_Malb_2086 or album_Malb_4158

708. UDPglucose:NAD+ oxidoreductase (album_rxn00211_album_c)
   UDP-glucose [album_c] + 0.01 album_rxn00211_album_c upper bound [fraction_reaction] + H2O-e [album_c] + 2 NAD [album_c] <=> UDPglucuronate [album_c] + 0.01 album_rxn00211_album_c lower bound [fraction_reaction] + 3 H-e [album_c] + 2 NADH [album_c]
   Genes: album_Malb_3702 or album_Malb_3815

709. Lysophospholipase L1 (2-acylglycerophosphoethanolamine, n-C16:1) (periplasm) (album_rxn08807_album_c)
   1-Acyl-sn-glycero-3-phosphoethanolamine-hexadec-9-enoyl [album_c] + 0.01 album_rxn08807_album_c upper bound [fraction_reaction] + H2O-e [album_c] <=> Glycerophosphoethanolamine [album_c] + hexadecenoate [album_c] + 0.01 album_rxn08807_album_c lower bound [fraction_reaction] + H-e [album_c]
   Genes: album_Malb_1519 or album_Malb_14

710. Lysophospholipase L2 (2-acylglycerophosphoethanolamine, n-C12:0) (album_rxn08838_album_c)
   2-Acyl-sn-glycero-3-phosphoethanolamine-dodecanoyl [album_c] + 0.01 album_rxn08838_album_c upper bound [fraction_reaction] + H2O-e [album_c] <=> 0.01 album_rxn08838_album_c lower bound [fraction_reaction] + H-e [album_c] + Glycerophosphoethanolamine [album_c] + ddca [album_c]
   Genes: album_Malb_14 or album_Malb_1519

711. Lysophospholipase L1 (2-acylglycerophosphoethanolamine, n-C18:1) (periplasm) (album_rxn08809_album_c)
   L-2-Lysophosphatidylethanolamine [album_c] + 0.01 album_rxn08809_album_c upper bound [fraction_reaction] + H2O-e [album_c] <=> 0.01 album_rxn08809_album_c lower bound [fraction_reaction] + H-e [album_c] + Glycerophosphoethanolamine [album_c] + octadecenoate [album_c]
   Genes: album_Malb_1519 or album_Malb_14

712. Lysophospholipase L2 (2-acylglycerophosphoethanolamine, n-C16:0) (album_rxn08841_album_c)
   2-Acyl-sn-glycero-3-phosphoethanolamine-n-C16-0 [album_c] + 0.01 album_rxn08841_album_c upper bound [fraction_reaction] + H2O-e [album_c] <=> Palmitate [album_c] + 0.01 album_rxn08841_album_c lower bound [fraction_reaction] + H-e [album_c] + Glycerophosphoethanolamine [album_c]
   Genes: album_Malb_14 or album_Malb_1519

713. Lysophospholipase L2 (2-acylglycerophosphoethanolamine, n-C18:1) (album_rxn08844_album_c)
   2-Acyl-sn-glycero-3-phosphoethanolamine-octadec-11-enoyl [album_c] + 0.01 album_rxn08844_album_c upper bound [fraction_reaction] + H2O-e [album_c] <=> 0.01 album_rxn08844_album_c lower bound [fraction_reaction] + H-e [album_c] + Glycerophosphoethanolamine [album_c] + octadecenoate [album_c]
   Genes: album_Malb_1519 or album_Malb_14

714. Lysophospholipase L2 (2-acylglycerophosphoethanolamine, n-C14:0) (album_rxn08839_album_c)
   2-Acyl-sn-glycero-3-phosphoethanolamine-tetradecanoyl [album_c] + 0.01 album_rxn08839_album_c upper bound [fraction_reaction] + H2O-e [album_c] <=> Myristic-acid [album_c] + 0.01 album_rxn08839_album_c lower bound [fraction_reaction] + H-e [album_c] + Glycerophosphoethanolamine [album_c]
   Genes: album_Malb_14 or album_Malb_1519

715. Lysophospholipase L2 (2-acylglycerophosphoethanolamine, n-C18:0) (album_rxn08843_album_c)
   2-Acyl-sn-glycero-3-phosphoethanolamine-n-C18-0 [album_c] + 0.01 album_rxn08843_album_c upper bound [fraction_reaction] + H2O-e [album_c] <=> 0.01 album_rxn08843_album_c lower bound [fraction_reaction] + H-e [album_c] + Glycerophosphoethanolamine [album_c] + ocdca [album_c]
   Genes: album_Malb_14 or album_Malb_1519

716. Lysophospholipase L1 (2-acylglycerophosphoethanolamine, n-C14:0) (periplasm) (album_rxn08804_album_c)
   1-Acyl-sn-glycero-3-phosphoethanolamine-tetradecanoyl [album_c] + 0.01 album_rxn08804_album_c upper bound [fraction_reaction] + H2O-e [album_c] <=> 0.01 album_rxn08804_album_c lower bound [fraction_reaction] + H-e [album_c] + Glycerophosphoethanolamine [album_c] + Myristic-acid [album_c]
   Genes: album_Malb_1519 or album_Malb_14

717. Lysophospholipase L1 (2-acylglycerophosphoethanolamine, n-C12:0) (periplasm) (album_rxn08803_album_c)
   1-Acyl-sn-glycero-3-phosphoethanolamine-dodecanoyl [album_c] + 0.01 album_rxn08803_album_c upper bound [fraction_reaction] + H2O-e [album_c] <=> 0.01 album_rxn08803_album_c lower bound [fraction_reaction] + H-e [album_c] + Glycerophosphoethanolamine [album_c] + ddca [album_c]
   Genes: album_Malb_1519 or album_Malb_14

718. sn-Glycero-3-phosphoethanolamine glycerophosphohydrolase (album_rxn01073_album_c)
   0.01 album_rxn01073_album_c upper bound [fraction_reaction] + H2O-e [album_c] + Glycerophosphoethanolamine [album_c] => H-e [album_c] + Glycerol-3-phosphate [album_c] + Aminoethanol [album_c]
   Genes: album_Malb_3268

719. Ethanolamine ammonia-lyase (album_rxn00539_album_c)
   Aminoethanol [album_c] + 0.01 album_rxn00539_album_c upper bound [fraction_reaction] => Acetaldehyde [album_c] + NH3-e [album_c]
   Genes: album_Malb_1604

720. Acetaldehyde:NAD+ oxidoreductase (album_rxn00506_album_c)
   0.01 album_rxn00506_album_c upper bound [fraction_reaction] + H2O-e [album_c] + NAD [album_c] + Acetaldehyde [album_c] => 2 H-e [album_c] + NADH [album_c] + Acetate-e [album_c]
   Genes: album_Malb_3718

721. Deoxylimonate A-ring-lactonohydrolase (album_rxn06488_album_c)
   Deoxylimonate [album_c] + 0.01 album_rxn06488_album_c upper bound [fraction_reaction] + H2O-e [album_c] <=> Deoxylimononic-acid-D-ring-lactone [album_c] + 0.01 album_rxn06488_album_c lower bound [fraction_reaction] + H-e [album_c]
   Genes: album_Malb_1519 or album_Malb_14

722. dimethyallyl diphosphate:NADP+ oxidoreductase (album_rxn04996_album_c)
   NADPH [album_c] + 1-Hydroxy-2-methyl-2-butenyl-4-diphosphate [album_c] + 0.01 album_rxn04996_album_c upper bound [fraction_reaction] + H-e [album_c] => NADP [album_c] + DMAPP [album_c] + H2O-e [album_c]
   Genes: album_Malb_1881

723. dimethylallyl-diphosphate:leachianone-G 2''-dimethylallyltransferase (album_rxn14090_album_c)
   Leachianone-G [album_c] + 0.01 album_rxn14090_album_c upper bound [fraction_reaction] + DMAPP [album_c] <=> Sophoraflavanone-G [album_c] + 0.01 album_rxn14090_album_c lower bound [fraction_reaction] + PPi-e [album_c] + H-e [album_c]
   Genes: album_Malb_2229

724. 1-tetradecanoyl-sn-glycerol 3-phosphate O-acyltransferase (n-C14:0) (album_rxn08084_album_c)
   1-tetradecanoyl-sn-glycerol-3-phosphate [album_c] + 0.01 album_rxn08084_album_c upper bound [fraction_reaction] + H-e [album_c] + Myristoyl-ACP [album_c] => 1-2-ditetradecanoyl-sn-glycerol-3-phosphate [album_c] + ACP [album_c]
   Genes: album_Malb_688 or album_Malb_757

725. hexadecanoyl-ACP:[acyl-carrier-protein] transferase (album_rxn05458_album_c)
   hexadecanoyl-acp [album_c] + 0.01 album_rxn05458_album_c upper bound [fraction_reaction] + H-e [album_c] + CoA [album_c] <=> Palmitoyl-CoA [album_c] + 0.01 album_rxn05458_album_c lower bound [fraction_reaction] + ACP [album_c]
   Genes: album_Malb_2661

726. 14-methyl-hexa-decanoyl-ACP:[acyl-carrier-protein] transferase (album_rxn05452_album_c)
   14-methyl-hexa-decanoyl-ACP [album_c] + 0.01 album_rxn05452_album_c upper bound [fraction_reaction] + 2 H-e [album_c] + CoA [album_c] <=> 0.01 album_rxn05452_album_c lower bound [fraction_reaction] + ACP [album_c] + fa12coa [album_c]
   Genes: album_Malb_2661

727. malonyl-ACP:[acyl-carrier-protein] transferase (album_rxn05465_album_c)
   0.01 album_rxn05465_album_c upper bound [fraction_reaction] + H-e [album_c] + ACP [album_c] + Malonyl-CoA [album_c] <=> 0.01 album_rxn05465_album_c lower bound [fraction_reaction] + CoA [album_c] + Malonyl-acylarrierprotein [album_c]
   Genes: album_Malb_2661

728. 6-methyl-octanoyl-ACP:malonyl-[acyl-carrier-protein] C-acyltransferase (decarboxylating) (album_rxn05367_album_c)
   6-methyl-octanoyl-ACP [album_c] + 0.01 album_rxn05367_album_c upper bound [fraction_reaction] + Malonyl-acylarrierprotein [album_c] => 8-methyl-3-oxo-decanoyl-ACP [album_c] + ACP [album_c] + CO2-e [album_c]
   Genes: album_Malb_2495 and album_Malb_2532

729. CoA:apo-[acyl-carrier-protein] pantetheinephosphotransferase (album_rxn06023_album_c)
   apo-ACP [album_c] + 0.01 album_rxn06023_album_c upper bound [fraction_reaction] + CoA [album_c] <=> 0.01 album_rxn06023_album_c lower bound [fraction_reaction] + ACP [album_c] + Adenosine-3-5-bisphosphate [album_c]
   Genes: album_Malb_1955

730. fatty-acyl-ACP hydrolase (album_rxn08438_album_c)
   Octanoyl-ACP [album_c] + 0.01 album_rxn08438_album_c upper bound [fraction_reaction] + H2O-e [album_c] <=> octanoate [album_c] + 0.01 album_rxn08438_album_c lower bound [fraction_reaction] + H-e [album_c] + ACP [album_c]
   Genes: album_Malb_201

731. 12-methyl-tetra-decanoyl-ACP:[acyl-carrier-protein] transferase (album_rxn05451_album_c)
   0.01 album_rxn05451_album_c upper bound [fraction_reaction] + 2 H-e [album_c] + CoA [album_c] + 12-methyl-tetra-decanoyl-ACP [album_c] <=> 0.01 album_rxn05451_album_c lower bound [fraction_reaction] + ACP [album_c] + fa4coa [album_c]
   Genes: album_Malb_2661

732. 12-methyl-tridecanoyl-ACP:[acyl-carrier-protein] transferase (album_rxn05455_album_c)
   0.01 album_rxn05455_album_c upper bound [fraction_reaction] + 2 H-e [album_c] + CoA [album_c] + 12-methyl-tridecanoyl-ACP [album_c] <=> 0.01 album_rxn05455_album_c lower bound [fraction_reaction] + ACP [album_c] + fa1coa [album_c]
   Genes: album_Malb_2661

733. acetyl-CoA:[acyl-carrier-protein] S-acetyltransferase (album_rxn05349_album_c)
   0.01 album_rxn05349_album_c upper bound [fraction_reaction] + Acetyl-CoA [album_c] + ACP [album_c] <=> 0.01 album_rxn05349_album_c lower bound [fraction_reaction] + CoA [album_c] + Acetyl-ACP [album_c]
   Genes: album_Malb_2532 and album_Malb_2495

734. Acyl-[acyl-carrier-protein]:malonyl-[acyl-carrier-protein] (album_rxn05347_album_c)
   Acetyl-ACP [album_c] + 0.01 album_rxn05347_album_c upper bound [fraction_reaction] + Malonyl-acylarrierprotein [album_c] => Acetoacetyl-ACP [album_c] + ACP [album_c] + CO2-e [album_c]
   Genes: (album_Malb_2532 and album_Malb_2495) or album_Malb_37 or album_Malb_4208

735. 15-methyl-hexa-decanoyl-ACP:[acyl-carrier-protein] transferase (album_rxn05454_album_c)
   0.01 album_rxn05454_album_c upper bound [fraction_reaction] + 2 H-e [album_c] + CoA [album_c] + 15-methyl-hexa-decanoyl-ACP [album_c] <=> 0.01 album_rxn05454_album_c lower bound [fraction_reaction] + ACP [album_c] + fa11coa [album_c]
   Genes: album_Malb_2661

736. fatty-acyl-ACP hydrolase (album_rxn08433_album_c)
   0.01 album_rxn08433_album_c upper bound [fraction_reaction] + H2O-e [album_c] + Decanoyl-ACP [album_c] <=> Decanoate [album_c] + 0.01 album_rxn08433_album_c lower bound [fraction_reaction] + H-e [album_c] + ACP [album_c]
   Genes: album_Malb_201

737. 14-methyl-pentadecanoyl-ACP:[acyl-carrier-protein] transferase (album_rxn05456_album_c)
   0.01 album_rxn05456_album_c upper bound [fraction_reaction] + 2 H-e [album_c] + CoA [album_c] + 14-methyl-pentadecanoyl-ACP [album_c] <=> 0.01 album_rxn05456_album_c lower bound [fraction_reaction] + fa6coa [album_c] + ACP [album_c]
   Genes: album_Malb_2661

738. 3-methylbutanoyl-CoA:[acyl-carrier-protein] transferase (album_rxn05383_album_c)
   Isovaleryl-CoA [album_c] + 0.01 album_rxn05383_album_c upper bound [fraction_reaction] + ACP [album_c] <=> 0.01 album_rxn05383_album_c lower bound [fraction_reaction] + H-e [album_c] + CoA [album_c] + isovaleryl-ACP [album_c]
   Genes: album_Malb_2661

739. rxn03463 (album_rxn03463_album_c)
   CMP-N-acetylneuraminate [album_c] + GT1a [album_c] + 0.01 album_rxn03463_album_c upper bound [fraction_reaction] <=> GQ1 [album_c] + 0.01 album_rxn03463_album_c lower bound [fraction_reaction] + H-e [album_c] + CMP [album_c]
   Genes: album_Malb_2199

740. 15-methyl-trans-hexa-dec-2-enoyl-ACP:NAD+ oxidoreductase (A-specific) (album_rxn05444_album_c)
   15-methyl-trans-hexa-dec-2-enoyl-ACP [album_c] + 0.01 album_rxn05444_album_c upper bound [fraction_reaction] + H-e [album_c] + NADH [album_c] => 15-methyl-hexa-decanoyl-ACP [album_c] + NAD [album_c]
   Genes: album_Malb_251

741. S-(hydroxymethyl)glutathione dehydrogenase (album_rxn04792_album_c)
   Hydroxymethylglutathione [album_c] + 0.01 album_rxn04792_album_c upper bound [fraction_reaction] + NAD [album_c] <=> Formylglutathione [album_c] + 0.01 album_rxn04792_album_c lower bound [fraction_reaction] + H-e [album_c] + NADH [album_c]
   Genes: album_Malb_841

742. S-(hydroxymethyl)glutathione:NADP+ oxidoreductase (album_rxn04938_album_c)
   0.01 album_rxn04938_album_c upper bound [fraction_reaction] + NADP [album_c] + Hydroxymethylglutathione [album_c] <=> 0.01 album_rxn04938_album_c lower bound [fraction_reaction] + H-e [album_c] + NADPH [album_c] + Formylglutathione [album_c]
   Genes: album_Malb_841

743. rxn11726 (album_rxn11726_album_c)
   7Z-10Z-13Z-16Z-Docosatetraenoyl-CoA [album_c] + 0.01 album_rxn11726_album_c upper bound [fraction_reaction] + H2O-e [album_c] <=> Adrenic-acid [album_c] + 0.01 album_rxn11726_album_c lower bound [fraction_reaction] + 2 H-e [album_c] + CoA [album_c]
   Genes: album_Malb_201

744. phosphate ABC transporter permease protein (album_rxn11268_album_c)
   0.01 album_rxn11268_album_c upper bound [fraction_reaction] + PPi-e [album_c] + H-e [album_c] => PPi [album_e] + H [album_e]
   Genes: album_Malb_2958

745. Orotidine-5'-phosphate carboxy-lyase (album_rxn00710_album_c)
   Orotidylic-acid [album_c] + 0.01 album_rxn00710_album_c upper bound [fraction_reaction] + H-e [album_c] => UMP [album_c] + CO2-e [album_c]
   Genes: album_Malb_3669

746. Phosphatidylserine decarboxylase (n-C14:1) (album_rxn09199_album_c)
   phosphatidylserine-ditetradec-7-enoyl [album_c] + 0.01 album_rxn09199_album_c upper bound [fraction_reaction] + 2 H-e [album_c] <=> phosphatidylethanolamine-ditetradec-7-enoyl [album_c] + 0.01 album_rxn09199_album_c lower bound [fraction_reaction] + CO2-e [album_c]
   Genes: album_Malb_665

747. 2-Oxogluterate dehydrogenase (album_rxn08094_album_c)
   0.01 album_rxn08094_album_c upper bound [fraction_reaction] + CoA [album_c] + NAD [album_c] + 2-Oxoglutarate [album_c] <=> 0.01 album_rxn08094_album_c lower bound [fraction_reaction] + NADH [album_c] + CO2-e [album_c] + Succinyl-CoA [album_c]
   Genes: album_Malb_4004 or album_Malb_4115 or album_Malb_4058

748. ATP:carbamate phosphotransferase (album_rxn00114_album_c)
   0.01 album_rxn00114_album_c upper bound [fraction_reaction] + ATP [album_c] + CO2-e [album_c] + NH3-e [album_c] => 2 H-e [album_c] + ADP [album_c] + Carbamoylphosphate [album_c]
   Genes: album_Malb_2330

749. carbamoyl-phosphate:N2-acetyl-L-ornithine carbamoyltransferase (album_rxn05012_album_c)
   0.01 album_rxn05012_album_c upper bound [fraction_reaction] + N-Acetylornithine [album_c] + Carbamoylphosphate [album_c] => N-Acetyl-Litrulline [album_c] + H-e [album_c] + Phosphate-e [album_c]
   Genes: album_Malb_663 or album_Malb_744

750. L-Ornithine carboxy-lyase (album_rxn00470_album_c)
   0.01 album_rxn00470_album_c upper bound [fraction_reaction] + H-e [album_c] + Ornithine [album_c] => Putrescine [album_c] + CO2-e [album_c]
   Genes: album_Malb_1247

751. Cyanate C-N-lyase (album_rxn02529_album_c)
   0.01 album_rxn02529_album_c upper bound [fraction_reaction] + H-e [album_c] + Cyanate [album_c] + H2CO3 [album_c] <=> 0.01 album_rxn02529_album_c lower bound [fraction_reaction] + Carbamate [album_c] + CO2-e [album_c]
   Genes: album_Malb_854 or album_Malb_1595

752. Phosphatidylserine decarboxylase (n-C18:1) (album_rxn09203_album_c)
   0.01 album_rxn09203_album_c upper bound [fraction_reaction] + 2 H-e [album_c] + phosphatidylserine-dioctadec-11-enoyl [album_c] <=> phosphatidylethanolamine-dioctadec-11-enoyl [album_c] + 0.01 album_rxn09203_album_c lower bound [fraction_reaction] + CO2-e [album_c]
   Genes: album_Malb_665

753. Uroporphyrinogen-III carboxy-lyase (album_rxn02288_album_c)
   0.01 album_rxn02288_album_c upper bound [fraction_reaction] + 4 H-e [album_c] + UroporphyrinogenIII [album_c] <=> 0.01 album_rxn02288_album_c lower bound [fraction_reaction] + 4 CO2-e [album_c] + CoproporphyrinogenIII [album_c]
   Genes: album_Malb_1354

754. 4-Hydroxyphenylpyruvate:oxygen oxidoreductase (decarboxylating) (album_rxn00033_album_c)
   0.01 album_rxn00033_album_c upper bound [fraction_reaction] + O2-e [album_c] + 2 p-hydroxyphenylpyruvate [album_c] <=> 2 4-Hydroxyphenylacetate [album_c] + 0.01 album_rxn00033_album_c lower bound [fraction_reaction] + 2 CO2-e [album_c]
   Genes: album_Malb_4031

755. isoheptadecanoyl-phosphatidylserine decarboxylase (album_rxn10232_album_c)
   0.01 album_rxn10232_album_c upper bound [fraction_reaction] + 2 H-e [album_c] + Diisoheptadecanoylphosphatidylserine [album_c] <=> Diisoheptadecanoylphosphatidylethanolamine [album_c] + 0.01 album_rxn10232_album_c lower bound [fraction_reaction] + CO2-e [album_c]
   Genes: album_Malb_665

756. 4-Hydroxybenzoate carboxy-lyase (album_rxn00921_album_c)
   0.01 album_rxn00921_album_c upper bound [fraction_reaction] + H-e [album_c] + 4-Hydroxybenzoate [album_c] <=> Phenol [album_c] + 0.01 album_rxn00921_album_c lower bound [fraction_reaction] + CO2-e [album_c]
   Genes: album_Malb_665

757. rxn03323 (album_rxn03323_album_c)
   5-Ureido-4-imidazolearboxylate [album_c] + 0.01 album_rxn03323_album_c upper bound [fraction_reaction] + 2 H-e [album_c] + H2O-e [album_c] <=> 5-Amino-4-imidazolearboxylate [album_c] + 0.01 album_rxn03323_album_c lower bound [fraction_reaction] + CO2-e [album_c] + NH3-e [album_c]
   Genes: album_Malb_1027

758. CO2 transport via diffusion (album_rxn05467_album_c)
   CO2 [album_e] + 0.01 album_rxn05467_album_c upper bound [fraction_reaction] <=> 0.01 album_rxn05467_album_c lower bound [fraction_reaction] + CO2-e [album_c]

759. 4-(phosphonooxy)threonine:NAD oxidoreductase (album_rxn11663_album_c)
   0.01 album_rxn11663_album_c upper bound [fraction_reaction] + NAD [album_c] + 4-Phosphonooxy-threonine [album_c] <=> 0.01 album_rxn11663_album_c lower bound [fraction_reaction] + NADH [album_c] + CO2-e [album_c] + 3-Amino-2-oxopropyl-phosphate [album_c]
   Genes: album_Malb_662

760. pyridoxine 5'-phosphate synthase (album_rxn04070_album_c)
   1-deoxy-D-xylulose5-phosphate [album_c] + 3-Amino-2-oxopropyl-phosphate [album_c] + 0.01 album_rxn04070_album_c upper bound [fraction_reaction] => Pyridoxine-phosphate [album_c] + H-e [album_c] + Phosphate-e [album_c] + 2 H2O-e [album_c]
   Genes: album_Malb_3304

761. carbamate hydro-lyase (album_rxn05063_album_c)
   Cyanate [album_c] + 0.01 album_rxn05063_album_c upper bound [fraction_reaction] + H2O-e [album_c] => Carbamate [album_c]
   Genes: album_Malb_1595 or album_Malb_854

762. isohexadecanoyl-Phosphatidylglycerophosphate phosphohydrolase (album_rxn10270_album_c)
   Diisohexadecanoylphosphatidylglycerophosphate [album_c] + 0.01 album_rxn10270_album_c upper bound [fraction_reaction] + H2O-e [album_c] => Diisohexadecanoylphosphatidylglycerol [album_c] + H-e [album_c] + Phosphate-e [album_c]
   Genes: album_Malb_3076

763. Lysophospholipase L2 (2-acylglycerophosphotidate, n-C12:0) (album_rxn08817_album_c)
   2-dodecanoyl-sn-glycerol-3-phosphate [album_c] + 0.01 album_rxn08817_album_c upper bound [fraction_reaction] + H2O-e [album_c] <=> ddca [album_c] + 0.01 album_rxn08817_album_c lower bound [fraction_reaction] + 2 H-e [album_c] + Glycerol-3-phosphate [album_c]
   Genes: album_Malb_14 or album_Malb_1519

764. Lysophospholipase L1 (2-acylglycerophosphotidate, n-C12:0) (periplasm) (album_rxn08796_album_c)
   1-dodecanoyl-sn-glycerol-3-phosphate [album_c] + 0.01 album_rxn08796_album_c upper bound [fraction_reaction] + H2O-e [album_c] <=> 0.01 album_rxn08796_album_c lower bound [fraction_reaction] + H-e [album_c] + Glycerol-3-phosphate [album_c] + ddca [album_c]
   Genes: album_Malb_1519 or album_Malb_14

765. Lysophospholipase L2 (2-acylglycerophosphoglycerol, n-C12:0) (album_rxn08845_album_c)
   2-Acyl-sn-glycero-3-phosphoglycerol-dodecanoyl [album_c] + 0.01 album_rxn08845_album_c upper bound [fraction_reaction] + H2O-e [album_c] <=> 0.01 album_rxn08845_album_c lower bound [fraction_reaction] + H-e [album_c] + ddca [album_c] + Glycerophosphoglycerol [album_c]
   Genes: album_Malb_1519 or album_Malb_14

766. Lysophospholipase L1 (2-acylglycerophosphoglycerol, n-C12:0) (periplasm) (album_rxn08810_album_c)
   1-Acyl-sn-glycero-3-phosphoglycerol-dodecanoyl [album_c] + 0.01 album_rxn08810_album_c upper bound [fraction_reaction] + H2O-e [album_c] <=> 0.01 album_rxn08810_album_c lower bound [fraction_reaction] + H-e [album_c] + ddca [album_c] + Glycerophosphoglycerol [album_c]
   Genes: album_Malb_1519 or album_Malb_14

767. Glycerophosphodiester phosphodiesterase (Glycerophosphoglycerol) (album_rxn08669_album_c)
   Glycerophosphoglycerol [album_c] + 0.01 album_rxn08669_album_c upper bound [fraction_reaction] + H2O-e [album_c] => Glycerol [album_c] + H-e [album_c] + Glycerol-3-phosphate [album_c]
   Genes: album_Malb_3268

768. isopentadecanoyl-CDPdiacylglycerol:sn-glycerol-3-phosphate 3-phosphatidyltransferase (album_rxn10262_album_c)
   Glycerol-3-phosphate [album_c] + CDP-1-2-diisopentadecanoylglycerol [album_c] + 0.01 album_rxn10262_album_c upper bound [fraction_reaction] <=> Diisopentadecanoylphosphatidylglycerophosphate [album_c] + 0.01 album_rxn10262_album_c lower bound [fraction_reaction] + CMP [album_c]
   Genes: album_Malb_1196 or album_Malb_1897 or album_Malb_456

769. isopentadecanoyl-Phosphatidylglycerophosphate phosphohydrolase (album_rxn10268_album_c)
   0.01 album_rxn10268_album_c upper bound [fraction_reaction] + H2O-e [album_c] + Diisopentadecanoylphosphatidylglycerophosphate [album_c] => Diisopentadecanoylphosphatidylglycerol [album_c] + H-e [album_c] + Phosphate-e [album_c]
   Genes: album_Malb_3076

770. 5-methyltetrahydrofolate:NADP+ oxidoreductase (album_rxn00910_album_c)
   5-Methyltetrahydrofolate [album_c] + 0.01 album_rxn00910_album_c upper bound [fraction_reaction] + NADP [album_c] <=> 5-10-Methylenetetrahydrofolate [album_c] + 0.01 album_rxn00910_album_c lower bound [fraction_reaction] + H-e [album_c] + NADPH [album_c]
   Genes: album_Malb_934

771. Cytosine aminohydrolase (album_rxn00717_album_c)
   Cytosine [album_c] + 0.01 album_rxn00717_album_c upper bound [fraction_reaction] + H-e [album_c] + H2O-e [album_c] => Uracil [album_c] + NH3-e [album_c]
   Genes: album_Malb_3358

772. Protein glutamine amidohydrolase (album_rxn06194_album_c)
   Protein-glutamine [album_c] + 0.01 album_rxn06194_album_c upper bound [fraction_reaction] + H2O-e [album_c] <=> Protein-glutamate [album_c] + 0.01 album_rxn06194_album_c lower bound [fraction_reaction] + NH3-e [album_c]
   Genes: album_Malb_3671 or album_Malb_2724 or album_Malb_1454

773. Ammonia transport via diffusion (album_rxn05466_album_c)
   NH3 [album_e] + 0.01 album_rxn05466_album_c upper bound [fraction_reaction] <=> 0.01 album_rxn05466_album_c lower bound [fraction_reaction] + NH3-e [album_c]
   Genes: album_Malb_2940 or album_Malb_1188 or album_Malb_1004

774. Undecaprenyl-diphospho-N-acetylmuramoyl-(N-acetylglucosamine)- (album_rxn03406_album_c)
   Undecaprenyl-diphospho-N-acetylmuramoyl-N-acetylglucosamine-L-alanyl-D-glutamyl-L-lysyl-D-alanyl-D-alanine [album_c] + 0.01 album_rxn03406_album_c upper bound [fraction_reaction] + ATP [album_c] + NH3-e [album_c] => Undecaprenyl-diphospho-N-acetylmuramoyl-N-acetylglucosamine-L-alanyl-D-glutaminyl-L-lysyl-D-alanyl-D-alanine [album_c] + H-e [album_c] + ADP [album_c] + Phosphate-e [album_c]
   Genes: album_Malb_1787

775. heptosyltransferase I (LPS core synthesis) (album_rxn08710_album_c)
   kdo2-lipid-a [album_c] + ADP-L-glycero-D-manno-heptose [album_c] + 0.01 album_rxn08710_album_c upper bound [fraction_reaction] + 3 H-e [album_c] <=> heptosyl-kdo2-lipidA [album_c] + 0.01 album_rxn08710_album_c lower bound [fraction_reaction] + ADP [album_c]
   Genes: album_Malb_3385 or album_Malb_3421

776. heptosyltransferase II (LPS core synthesis) (album_rxn08711_album_c)
   0.01 album_rxn08711_album_c upper bound [fraction_reaction] + ADP-L-glycero-D-manno-heptose [album_c] + heptosyl-kdo2-lipidA [album_c] <=> heptosyl-heptosyl-kdo2-lipidA [album_c] + 0.01 album_rxn08711_album_c lower bound [fraction_reaction] + ADP [album_c]
   Genes: album_Malb_3269 or album_Malb_3894